Pentose phosphate pathway in Lactiplantibacillus plantarum
Subsystem of Lactobacillus plantarum strain RI-506 (Tjmoutinho/Lactobacillus), a genome-scale metabolic model of Lactiplantibacillus plantarum. It holds 13 reactions and 19 genes.
The model file names no subsystems; reactions are grouped by the subsystem or pathway that their identifiers have in BiGG, VMH, KEGG or MetaCyc, so a group may be only a fragment of its pathway.

reaction | equation | compartment | EC | gene rule | PMID
rxn00772_c: ATP:D-ribose 5-phosphotransferase | ATP + D-Ribose <=> ADP + H+ + ribose-5-phosphate | cytosol | 2.7.1.15 | 1590_._370_._peg_._2935 or 1590_._370_._peg_._362 | -
rxn00770_c: ATP:D-ribose-5-phosphate diphosphotransferase | ATP + ribose-5-phosphate <=> AMP + H+ + PRPP | cytosol | 2.7.6.1 | 1590_._370_._peg_._1401 or 1590_._370_._peg_._387 | -
rxn01200_c: Sedoheptulose-7-phosphate:D-glyceraldehyde-3-phosphate glycolaldehyde transferase | Glyceraldehyde3-phosphate + Sedoheptulose7-phosphate <=> ribose-5-phosphate + D-Xylulose5-phosphate | cytosol | 2.2.1.1 | 1590_._370_._peg_._2222 or 1590_._370_._peg_._2659 | -
rxn00778_c: D-Ribose 1,5-phosphomutase | Ribose 1-phosphate <=> ribose-5-phosphate | cytosol | 5.4.2.2, 5.4.2.7 | 1590_._370_._peg_._255 or 1590_._370_._peg_._305 | -
rxn01116_c: D-Ribulose-5-phosphate 3-epimerase | D-Ribulose5-phosphate <=> D-Xylulose5-phosphate | cytosol | 5.1.3.1 | 1590_._370_._peg_._815 or 1590_._370_._peg_._2687 | -
rxn01187_c: D-Xylulose 5-phosphate D-glyceraldehyde-3-phosphate-lyase (adding phosphate; acetyl-phosphate-forming) | Phosphate + D-Xylulose5-phosphate => H2O + Glyceraldehyde3-phosphate + Acetylphosphate | cytosol | 4.1.2.22, 4.1.2.9 | 1590_._370_._peg_._1437 or 1590_._370_._peg_._2647 | -
rxn01333_c: sedoheptulose-7-phosphate:D-glyceraldehyde-3-phosphate glyceronetransferase | Glyceraldehyde3-phosphate + Sedoheptulose7-phosphate <=> D-fructose-6-phosphate + D-Erythrose4-phosphate | cytosol | 2.2.1.2 | 1590_._370_._peg_._2658 | -
rxn01123_c: ATP:2-dehydro-3-deoxy-D-gluconate 6-phosphotransferase | ATP + 2-keto-3-deoxygluconate <=> ADP + H+ + 2-Keto-3-deoxy-6-phosphogluconate | cytosol | 2.7.1.178, 2.7.1.45 | 1590_._370_._peg_._1070 | -
rxn01987_c: Deoxyribokinase | ADP + H+ + deoxyribose-5-phosphate <=> ATP + Thyminose | cytosol | 2.7.1.15 | 1590_._370_._peg_._2935 or 1590_._370_._peg_._362 | -
rxn01275_c: ATP:D-Gluconate 6-phosphotransferase | ATP + GLCN <=> ADP + H+ + 6-Phospho-D-gluconate | cytosol | 2.7.1.12 | 1590_._370_._peg_._3176 or 1590_._370_._peg_._3176 | -
rxn01115_c: 6-Phospho-D-gluconate:NADP+ 2-oxidoreductase (decarboxylating) | NADP + 6-Phospho-D-gluconate => NADPH + CO2 + D-Ribulose5-phosphate | cytosol | 1.1.1.351, 1.1.1.44 | 1590_._370_._peg_._1517 or 1590_._370_._peg_._3175 | -
rxn01975_c: beta-D-Glucose-6-phosphate:NADP+ 1-oxoreductase | NADP + beta-D-Glucose 6-phosphate <=> NADPH + H+ + 6-phospho-D-glucono-1-5-lactone | cytosol | 1.1.1.49 | 1590_._370_._peg_._1456 | -
rxn01476_c: 6-Phospho-D-glucono-1,5-lactone lactonohydrolase | H2O + 6-phospho-D-glucono-1-5-lactone => H+ + 6-Phospho-D-gluconate | cytosol | 3.1.1.31 | 1590_._370_._peg_._1359 | -